Phosphatidylcholine Biosynthesis PC(22:5(4Z,7Z,10Z,13Z,16Z)/24:0) (SMP0014938, PW015809)

Organism: Homo sapiens
Category: Metabolite Pathway / Metabolic

Description:
Phosphatidylcholines (PC) are a class of phospholipids that incorporate a phosphocholine headgroup into a diacylglycerol backbone. They are the most abundant phospholipid in eukaryotic cell membranes and has both structural and signalling roles. In eukaryotes, there exist two phosphatidylcholine biosynthesis pathways: the Kennedy pathway and the methylation pathway. The Kennedy pathway begins with the direct phosphorylation of free choline into phosphocholine followed by conversion into CDP-choline and subsequently phosphatidylcholine. It is the major synthesis route in animals. The methylation pathway involves the 3 successive methylations of phosphatidylethanolamine to form phosphatidylcholine. The first reaction of the Kennedy pathway involves the cytosol-localized enzyme choline/ethanolamine kinase catalyzing the conversion of choline into phosphocholine. Second, choline-phosphate cytidylyltransferase, localized to the endoplasmic reticulum membrane, catalyzes the conversion of phosphocholine to CDP-choline. Last, choline/ethanolaminephosphotransferase catalyzes phosphatidylcholine biosynthesis from CDP-choline. It requires either magnesium or manganese ions as cofactors. A parallel Kennedy pathway forms phosphatidylethanolamine from ethanolamine - the only difference being a different enzyme, ethanolamine-phosphate cytidylyltransferase, catalyzing the second step. Phosphatidylethanolamine is also synthesized from phosphatidylserine in the mitochondrial membrane by phosphatidylserine decarboxylase. Phosphatidylethanolamine funnels into the methylation pathway in which phosphatidylethanolamine N-methyltransferase (PEMT) then catalyzes three sequential N-methylation steps to convert phosphatidylethanolamine to phosphatidylcholine. PEMT uses S-adenosyl-L-methionine as a methyl donor.

Proteins:
Phosphatidylethanolamine N-methyltransferase (PEMT, Q9UBM1); Phosphatidylserine decarboxylase proenzyme (PISD, Q9UG56); Ethanolamine-phosphate cytidylyltransferase (PCYT2, Q99447); Choline/ethanolaminephosphotransferase 1 (CEPT1, Q9Y6K0); Choline kinase alpha (CHKA, P35790); Choline-phosphate cytidylyltransferase A (PCYT1A, P49585)

Metabolites:
Adenosine diphosphate; Adenosine triphosphate; CDP-Choline; CDP-Ethanolamine; Carbon dioxide; Choline; Cytidine monophosphate; Cytidine triphosphate; DG(22:5(4Z,7Z,10Z,13Z,16Z)/24:0/0:0); Ethanolamine; Hydrogen Ion; O-Phosphoethanolamine; PC(22:5(4Z,7Z,10Z,13Z,16Z)/24:0); PE(22:5(4Z,7Z,10Z,13Z,16Z)/24:0); PE-NMe(22:5(4Z,7Z,10Z,13Z,16Z)/24:0); PE-NMe2(22:5(4Z,7Z,10Z,13Z,16Z)/24:0); PS(22:5(4Z,7Z,10Z,13Z,16Z)/24:0); Phosphorylcholine; Pyrophosphate; S-Adenosylhomocysteine; S-Adenosylmethionine

Reactions and transport:
1. PS(22:5(4Z,7Z,10Z,13Z,16Z)/24:0) => PE(22:5(4Z,7Z,10Z,13Z,16Z)/24:0) + Carbon dioxide; catalyst: Phosphatidylserine decarboxylase proenzyme (PISD)
2. PE(22:5(4Z,7Z,10Z,13Z,16Z)/24:0) + S-Adenosylmethionine => S-Adenosylhomocysteine + PE-NMe(22:5(4Z,7Z,10Z,13Z,16Z)/24:0); catalyst: Phosphatidylethanolamine N-methyltransferase (PEMT)
3. PE-NMe(22:5(4Z,7Z,10Z,13Z,16Z)/24:0) + S-Adenosylmethionine => S-Adenosylhomocysteine + PE-NMe2(22:5(4Z,7Z,10Z,13Z,16Z)/24:0); catalyst: Phosphatidylethanolamine N-methyltransferase (PEMT); EC 2.1.1.71
4. PE-NMe2(22:5(4Z,7Z,10Z,13Z,16Z)/24:0) + S-Adenosylmethionine => S-Adenosylhomocysteine + PC(22:5(4Z,7Z,10Z,13Z,16Z)/24:0); catalyst: Phosphatidylethanolamine N-methyltransferase (PEMT); EC 2.1.1.71
5. Ethanolamine + Adenosine triphosphate => Adenosine diphosphate + Hydrogen Ion + O-Phosphoethanolamine; catalyst: Choline kinase alpha (CHKA); EC 2.7.1.82
6. Cytidine triphosphate + O-Phosphoethanolamine => CDP-Ethanolamine + Pyrophosphate; catalyst: Ethanolamine-phosphate cytidylyltransferase (PCYT2); EC 2.7.7.14
7. CDP-Ethanolamine + DG(22:5(4Z,7Z,10Z,13Z,16Z)/24:0/0:0) => Cytidine monophosphate + PE(22:5(4Z,7Z,10Z,13Z,16Z)/24:0); catalyst: Choline/ethanolaminephosphotransferase 1 (CEPT1)
8. Choline + Adenosine triphosphate => Adenosine diphosphate + Phosphorylcholine; catalyst: Choline kinase alpha (CHKA)
9. Cytidine triphosphate + Phosphorylcholine => CDP-Choline + Pyrophosphate; catalyst: Choline-phosphate cytidylyltransferase A (PCYT1A); EC 2.7.7.15
10. DG(22:5(4Z,7Z,10Z,13Z,16Z)/24:0/0:0) + CDP-Choline => Cytidine monophosphate + PC(22:5(4Z,7Z,10Z,13Z,16Z)/24:0) + Hydrogen Ion; catalyst: Choline/ethanolaminephosphotransferase 1 (CEPT1)

References:
PMID 19915674, PMID 22791820, PMID 10893425, PMID 24387990, PMID 24387991, PMID 7918629, PMID 9083101, PMID 14702039